Lactobacillus rhamnosus strain Lrh6 (Tjmoutinho/Lactobacillus): Alanine, aspartate and glutamate metabolism
Organism: Lacticaseibacillus rhamnosus
12 reactions and 15 genes.
The model file names no subsystems; reactions are grouped by the subsystem or pathway that their identifiers have in BiGG, VMH, KEGG or MetaCyc, so a group may be only a fragment of its pathway.

1. Succinate-semialdehyde:NADP+ oxidoreductase, EC 1.2.1.16, 1.2.1.79
   H2O + NADP + 4-Oxobutanoate => NADPH + Succinate + 2 H+  (cytosol)
   Genes: 47715_._153_._peg_._89

2. N-Acetyl-L-aspartate amidohydrolase, EC 3.5.1.15
   H2O + N-Acetyl-L-aspartate <=> Acetate + L-Aspartate  (cytosol)
   Genes: 47715_._153_._peg_._1259

3. L-Aspartate:2-oxoglutarate aminotransferase, EC 2.6.1.1
   2-Oxoglutarate + L-Aspartate <=> L-Glutamate + Oxaloacetate  (cytosol)
   Genes: 47715_._153_._peg_._1174 or 47715_._153_._peg_._244

4. L-Glutamate:ammonia ligase (ADP-forming), EC 6.3.1.2
   ATP + NH3 + L-Glutamate => ADP + Phosphate + L-Glutamine + H+  (cytosol)
   Genes: 47715_._153_._peg_._740

5. L-Glutamate:NADP+ oxidoreductase (transaminating), EC 1.4.1.13
   NADP + 2 L-Glutamate <=> NADPH + 2-Oxoglutarate + L-Glutamine + H+  (cytosol)
   Genes: (47715_._153_._peg_._898 or 47715_._153_._peg_._899) and 47715_._153_._peg_._900

6. L-Glutamate:NADP+ oxidoreductase (deaminating), EC 1.4.1.3, 1.4.1.4
   H2O + NADP + L-Glutamate <=> NADPH + NH3 + 2-Oxoglutarate + H+  (cytosol)
   Genes: 47715_._153_._peg_._1877 or 47715_._153_._peg_._1878

7. L-Citrulline:L-aspartate ligase (AMP-forming), EC 6.3.4.5
   ATP + L-Aspartate + Citrulline <=> PPi + AMP + 2 H+ + L-Argininosuccinate  (cytosol)
   Genes: 47715_._153_._peg_._2725

8. 2-(Nomega-L-arginino)succinate arginine-lyase (fumarate-forming), EC 4.3.2.1
   L-Argininosuccinate <=> L-Arginine + Fumarate  (cytosol)
   Genes: 47715_._153_._peg_._2726

9. L-Aspartate ammonia-lyase, EC 3.5.1.38, 4.3.1.1
   L-Aspartate <=> NH3 + Fumarate  (cytosol)
   Genes: 47715_._153_._peg_._2086

10. Succinate-semialdehyde:NAD+ oxidoreductase, EC 1.2.1.16, 1.2.1.24
   H2O + NAD + 4-Oxobutanoate => NADH + Succinate + 2 H+  (cytosol)
   Genes: 47715_._153_._peg_._89

11. Carbon-dioxide:ammonia ligase (ADP-forming,carbamate-phosphorylating), EC 6.3.4.16, 6.3.4.16-
   H2O + 2 ATP + CO2 + NH3 <=> 2 ADP + Phosphate + 3 H+ + Carbamoylphosphate  (cytosol)
   Genes: 47715_._153_._peg_._1528

12. L-Asparagine amidohydrolase, EC 3.5.1.1, 3.5.1.38
   H2O + L-Asparagine => NH3 + L-Aspartate  (cytosol)
   Genes: 47715_._153_._peg_._57

Genes: 47715_._153_._peg_._89, 47715_._153_._peg_._2726, 47715_._153_._peg_._1259, 47715_._153_._peg_._740, 47715_._153_._peg_._1528, 47715_._153_._peg_._1877, 47715_._153_._peg_._1878, 47715_._153_._peg_._1174, 47715_._153_._peg_._244, 47715_._153_._peg_._2725, 47715_._153_._peg_._898, 47715_._153_._peg_._899, 47715_._153_._peg_._900, 47715_._153_._peg_._57, 47715_._153_._peg_._2086